One subsystem of filtered-Reactions.tbl (DriesClose/Validation-PaRMMoSaHN), a genome-scale metabolic model of an organism or community that the file does not name: 4 reactions and 4 genes.

- H2O + L-Glutamine + PRPP → PPi + H+ + L-Glutamate + 5-Phosphoribosylamine in the cytosol. 5-phosphoribosylamine:diphosphate phospho-alpha-D-ribosyltransferase (glutamate-amidating) (EC 2.4.2.14), encoded by BCPNCO_07275.
- ATP + Glycine + 5-Phosphoribosylamine → Phosphate + H+ + ADP + GAR in the cytosol. 5-Phospho-D-ribosylamine:glycine ligase (ADP-forming) (EC 6.3.4.13, 6.3.1.3), encoded by BCPNCO_07295.
- H2O + ATP + L-Glutamine + N-Formyl-GAR → Phosphate + H+ + ADP + L-Glutamate + 5'-Phosphoribosylformylglycinamidine in the cytosol. 5'-Phosphoribosylformylglycinamide:L-glutamine amido-ligase (ADP-forming) (EC 6.3.5.3), encoded by BCPNCO_08565.
- ATP + 5'-Phosphoribosylformylglycinamidine → Phosphate + H+ + ADP + AIR in the cytosol. 2-(Formamido)-N1-(5-phosphoribosyl)acetamidine cyclo-ligase (ADP-forming) (EC 6.3.3.1), encoded by BCPNCO_07280.

Genes: BCPNCO_07275, BCPNCO_07295, BCPNCO_07280, BCPNCO_08565

Subsystem: 5-aminoimidazole ribonucleotide biosynthesis II